One subsystem of ecModel_batch (SysBioChalmers/EnzymeConstrained_humanModels), a genome-scale metabolic model of Homo sapiens: 130 reactions and 131 genes.

1. HMR_7621
   arginine → L-arginine + H+ + H2O  (cytosol)

2. (No1)
   L-arginine [cytosol] + H2O [cytosol] + 1.8227e-05 prot_Q9ULC6 [extracellular] → L-citrulline [cytosol] + NH3 [cytosol]
   Genes: PADI1

3. (arm)
   L-tyrosine + ATP → pmet_HMR_7617  (cytosol)
   Genes: (ERBB2 and EGFR) or (MAP2K2 and MAP2K1) or DYRK4 or FYN or CLK1 or MUSK or MAP2K3 or STYK1 or TNK2 or LTK or ERBB3 or MAP2K4 or FGFR3 or TESK2 or TXK or MAP2K7 or FGFR1 or TYRO3 or JAK2 or ABL1 or PTK6 or CSK or DYRK1B or TYK2 or MET or EPHB6 or TESK1 or PTK7 or TTK or CLK4 or PDGFRB or EPHA4 or DYRK2 or EPHB2 or TEC or MAP2K5 or IGF1R or LMTK3 or EPHA2 or ABL2 or DYRK3 or FER or MERTK or DYRK1A or FGFR4 or JAK1 or RYK or MST1R or LMTK2 or AXL or SPRYD3 or PBK or PTK2 or INSR or PEAK1 or TNK1 or YES1 or CLK2 or CLK3 or CSF1R or ROR1 or EPHB4 or SRC or DDR1 or LYN or PRAG1

4. (No1)
   pmet_HMR_7617 [cytosol] + 5.0505e-06 prot_P00533 [extracellular] + 5.0505e-06 prot_P04626 [extracellular] → tyrosine-phosphate [cytosol] + ADP [cytosol]
   Genes: ERBB2 and EGFR

5. (arm)
   tyrosine-phosphate + H2O → pmet_HMR_7618  (cytosol)
   Genes: PTPRU or PTPN3 or PTPN21 or PTPN18 or PTPN23 or CDC14A or PTPRH or CDC14B or DUSP12 or SSH1 or PTPN4 or MTMR3 or CDKN3 or CDC25B or PTPRS or DUSP3 or PTPMT1 or DUSP16 or PTPN6 or PTP4A1 or EYA4 or EPM2A or DUSP22 or DNAJC6 or DUSP1 or DUSP4 or PTPN12 or STYXL1 or PTPRE or PTPRA or DUSP5 or DUSP6 or SSH2 or PTPRF or DUSP10 or ACP1 or DUSP11 or PTPRG or PTPRJ or PTPN14 or PTPRK or PTPRR or PTPDC1 or EYA3 or CDC25C or DUSP23 or PTPN13 or CDC25A or DUSP7 or DUSP18 or PTPN9 or SSH3 or PTPRM or PTPN2 or PTPN11 or PTP4A2 or PTP4A3 or DUSP28 or PTPN1 or CHMP4A or TPTE or DUSP14

6. (No1)
   pmet_HMR_7618 [cytosol] + 1.0767e-06 prot_Q92729 [extracellular] → L-tyrosine [cytosol] + Pi [cytosol]
   Genes: PTPRU

7. (No2)
   pmet_HMR_7618 [cytosol] + 1.0767e-06 prot_P26045 [extracellular] → L-tyrosine [cytosol] + Pi [cytosol]
   Genes: PTPN3

8. (No3)
   pmet_HMR_7618 [cytosol] + 1.0767e-06 prot_Q16825 [extracellular] → L-tyrosine [cytosol] + Pi [cytosol]
   Genes: PTPN21

9. (No4)
   pmet_HMR_7618 [cytosol] + 1.0767e-06 prot_Q99952 [extracellular] → L-tyrosine [cytosol] + Pi [cytosol]
   Genes: PTPN18

10. (No5)
   pmet_HMR_7618 [cytosol] + 1.0767e-06 prot_Q9H3S7 [extracellular] → L-tyrosine [cytosol] + Pi [cytosol]
   Genes: PTPN23

11. (No6)
   pmet_HMR_7618 [cytosol] + 1.0767e-06 prot_Q9UNH5 [extracellular] → L-tyrosine [cytosol] + Pi [cytosol]
   Genes: CDC14A

12. (No7)
   pmet_HMR_7618 [cytosol] + 1.0767e-06 prot_Q9HD43 [extracellular] → L-tyrosine [cytosol] + Pi [cytosol]
   Genes: PTPRH

13. (No8)
   pmet_HMR_7618 [cytosol] + 1.0767e-06 prot_O60729 [extracellular] → L-tyrosine [cytosol] + Pi [cytosol]
   Genes: CDC14B

14. (No9)
   pmet_HMR_7618 [cytosol] + 1.0767e-06 prot_Q9UNI6 [extracellular] → L-tyrosine [cytosol] + Pi [cytosol]
   Genes: DUSP12

15. (No10)
   pmet_HMR_7618 [cytosol] + 1.0767e-06 prot_Q8WYL5 [extracellular] → L-tyrosine [cytosol] + Pi [cytosol]
   Genes: SSH1

16. (No11)
   pmet_HMR_7618 [cytosol] + 1.0767e-06 prot_P29074 [extracellular] → L-tyrosine [cytosol] + Pi [cytosol]
   Genes: PTPN4

17. (No12)
   pmet_HMR_7618 [cytosol] + 2.8607e-07 prot_Q13615 [extracellular] → L-tyrosine [cytosol] + Pi [cytosol]
   Genes: MTMR3

18. (No13)
   pmet_HMR_7618 [cytosol] + 1.0767e-06 prot_Q16667 [extracellular] → L-tyrosine [cytosol] + Pi [cytosol]
   Genes: CDKN3

19. (No14)
   pmet_HMR_7618 [cytosol] + 1.0767e-06 prot_P30305 [extracellular] → L-tyrosine [cytosol] + Pi [cytosol]
   Genes: CDC25B

20. (No15)
   pmet_HMR_7618 [cytosol] + 1.0767e-06 prot_Q13332 [extracellular] → L-tyrosine [cytosol] + Pi [cytosol]
   Genes: PTPRS

21. (No16)
   pmet_HMR_7618 [cytosol] + 1.0767e-06 prot_P51452 [extracellular] → L-tyrosine [cytosol] + Pi [cytosol]
   Genes: DUSP3

22. (No17)
   pmet_HMR_7618 [cytosol] + 1.0767e-06 prot_Q8WUK0 [extracellular] → L-tyrosine [cytosol] + Pi [cytosol]
   Genes: PTPMT1

23. (No18)
   pmet_HMR_7618 [cytosol] + 1.0767e-06 prot_Q9BY84 [extracellular] → L-tyrosine [cytosol] + Pi [cytosol]
   Genes: DUSP16

24. (No19)
   pmet_HMR_7618 [cytosol] + 1.0767e-06 prot_P29350 [extracellular] → L-tyrosine [cytosol] + Pi [cytosol]
   Genes: PTPN6

25. (No20)
   pmet_HMR_7618 [cytosol] + 1.0767e-06 prot_Q93096 [extracellular] → L-tyrosine [cytosol] + Pi [cytosol]
   Genes: PTP4A1

26. (No21)
   pmet_HMR_7618 [cytosol] + 1.0767e-06 prot_O95677 [extracellular] → L-tyrosine [cytosol] + Pi [cytosol]
   Genes: EYA4

27. (No22)
   pmet_HMR_7618 [cytosol] + 2.8607e-07 prot_O95278 [extracellular] → L-tyrosine [cytosol] + Pi [cytosol]
   Genes: EPM2A

28. (No23)
   pmet_HMR_7618 [cytosol] + 1.0767e-06 prot_Q9NRW4 [extracellular] → L-tyrosine [cytosol] + Pi [cytosol]
   Genes: DUSP22

29. (No24)
   pmet_HMR_7618 [cytosol] + 1.0767e-06 prot_O75061 [extracellular] → L-tyrosine [cytosol] + Pi [cytosol]
   Genes: DNAJC6

30. (No25)
   pmet_HMR_7618 [cytosol] + 1.0767e-06 prot_P28562 [extracellular] → L-tyrosine [cytosol] + Pi [cytosol]
   Genes: DUSP1

31. (No26)
   pmet_HMR_7618 [cytosol] + 1.0767e-06 prot_Q13115 [extracellular] → L-tyrosine [cytosol] + Pi [cytosol]
   Genes: DUSP4

32. (No27)
   pmet_HMR_7618 [cytosol] + 1.0767e-06 prot_Q05209 [extracellular] → L-tyrosine [cytosol] + Pi [cytosol]
   Genes: PTPN12

33. (No28)
   pmet_HMR_7618 [cytosol] + 2.8607e-07 prot_Q9Y6J8 [extracellular] → L-tyrosine [cytosol] + Pi [cytosol]
   Genes: STYXL1

34. (No29)
   pmet_HMR_7618 [cytosol] + 1.0767e-06 prot_P23469 [extracellular] → L-tyrosine [cytosol] + Pi [cytosol]
   Genes: PTPRE

35. (No30)
   pmet_HMR_7618 [cytosol] + 1.0767e-06 prot_P18433 [extracellular] → L-tyrosine [cytosol] + Pi [cytosol]
   Genes: PTPRA

36. (No31)
   pmet_HMR_7618 [cytosol] + 1.0767e-06 prot_Q16690 [extracellular] → L-tyrosine [cytosol] + Pi [cytosol]
   Genes: DUSP5

37. (No32)
   pmet_HMR_7618 [cytosol] + 1.0767e-06 prot_Q16828 [extracellular] → L-tyrosine [cytosol] + Pi [cytosol]
   Genes: DUSP6

38. (No33)
   pmet_HMR_7618 [cytosol] + 1.0767e-06 prot_Q76I76 [extracellular] → L-tyrosine [cytosol] + Pi [cytosol]
   Genes: SSH2

39. (No34)
   pmet_HMR_7618 [cytosol] + 1.0767e-06 prot_P10586 [extracellular] → L-tyrosine [cytosol] + Pi [cytosol]
   Genes: PTPRF

40. (No35)
   pmet_HMR_7618 [cytosol] + 1.0767e-06 prot_Q9Y6W6 [extracellular] → L-tyrosine [cytosol] + Pi [cytosol]
   Genes: DUSP10

41. (No36)
   pmet_HMR_7618 [cytosol] + 1.0767e-06 prot_P24666 [extracellular] → L-tyrosine [cytosol] + Pi [cytosol]
   Genes: ACP1

42. (No37)
   pmet_HMR_7618 [cytosol] + 2.8607e-07 prot_O75319 [extracellular] → L-tyrosine [cytosol] + Pi [cytosol]
   Genes: DUSP11

43. (No38)
   pmet_HMR_7618 [cytosol] + 1.0767e-06 prot_P23470 [extracellular] → L-tyrosine [cytosol] + Pi [cytosol]
   Genes: PTPRG

44. (No39)
   pmet_HMR_7618 [cytosol] + 1.0767e-06 prot_Q12913 [extracellular] → L-tyrosine [cytosol] + Pi [cytosol]
   Genes: PTPRJ

45. (No40)
   pmet_HMR_7618 [cytosol] + 1.0767e-06 prot_Q15678 [extracellular] → L-tyrosine [cytosol] + Pi [cytosol]
   Genes: PTPN14

46. (No41)
   pmet_HMR_7618 [cytosol] + 1.0767e-06 prot_Q15262 [extracellular] → L-tyrosine [cytosol] + Pi [cytosol]
   Genes: PTPRK

47. (No42)
   pmet_HMR_7618 [cytosol] + 1.0767e-06 prot_Q15256 [extracellular] → L-tyrosine [cytosol] + Pi [cytosol]
   Genes: PTPRR

48. (No43)
   pmet_HMR_7618 [cytosol] + 2.8607e-07 prot_A2A3K4 [extracellular] → L-tyrosine [cytosol] + Pi [cytosol]
   Genes: PTPDC1

49. (No44)
   pmet_HMR_7618 [cytosol] + 1.0767e-06 prot_Q99504 [extracellular] → L-tyrosine [cytosol] + Pi [cytosol]
   Genes: EYA3

50. (No45)
   pmet_HMR_7618 [cytosol] + 1.0767e-06 prot_P30307 [extracellular] → L-tyrosine [cytosol] + Pi [cytosol]
   Genes: CDC25C

51. (No46)
   pmet_HMR_7618 [cytosol] + 1.0767e-06 prot_Q9BVJ7 [extracellular] → L-tyrosine [cytosol] + Pi [cytosol]
   Genes: DUSP23

52. (No47)
   pmet_HMR_7618 [cytosol] + 1.0767e-06 prot_Q12923 [extracellular] → L-tyrosine [cytosol] + Pi [cytosol]
   Genes: PTPN13

53. (No48)
   pmet_HMR_7618 [cytosol] + 1.0767e-06 prot_P30304 [extracellular] → L-tyrosine [cytosol] + Pi [cytosol]
   Genes: CDC25A

54. (No49)
   pmet_HMR_7618 [cytosol] + 1.0767e-06 prot_Q16829 [extracellular] → L-tyrosine [cytosol] + Pi [cytosol]
   Genes: DUSP7

55. (No50)
   pmet_HMR_7618 [cytosol] + 1.0767e-06 prot_Q8NEJ0 [extracellular] → L-tyrosine [cytosol] + Pi [cytosol]
   Genes: DUSP18

56. (No2)
   pmet_HMR_7617 [cytosol] + 0.003268 prot_P36507 [extracellular] + 0.003268 prot_Q02750 [extracellular] → tyrosine-phosphate [cytosol] + ADP [cytosol]
   Genes: MAP2K2 and MAP2K1

57. (No3)
   pmet_HMR_7617 [cytosol] + 5.291e-05 prot_Q9NR20 [extracellular] → tyrosine-phosphate [cytosol] + ADP [cytosol]
   Genes: DYRK4

58. (No4)
   pmet_HMR_7617 [cytosol] + 5.0505e-06 prot_P06241 [extracellular] → tyrosine-phosphate [cytosol] + ADP [cytosol]
   Genes: FYN

59. (No5)
   pmet_HMR_7617 [cytosol] + 5.291e-05 prot_P49759 [extracellular] → tyrosine-phosphate [cytosol] + ADP [cytosol]
   Genes: CLK1

60. (No6)
   pmet_HMR_7617 [cytosol] + 5.0505e-06 prot_O15146 [extracellular] → tyrosine-phosphate [cytosol] + ADP [cytosol]
   Genes: MUSK

61. (No7)
   pmet_HMR_7617 [cytosol] + 0.003268 prot_P46734 [extracellular] → tyrosine-phosphate [cytosol] + ADP [cytosol]
   Genes: MAP2K3

62. (No8)
   pmet_HMR_7617 [cytosol] + 5.0505e-06 prot_Q6J9G0 [extracellular] → tyrosine-phosphate [cytosol] + ADP [cytosol]
   Genes: STYK1

63. (No9)
   pmet_HMR_7617 [cytosol] + 5.0505e-06 prot_Q07912 [extracellular] → tyrosine-phosphate [cytosol] + ADP [cytosol]
   Genes: TNK2

64. (No10)
   pmet_HMR_7617 [cytosol] + 5.0505e-06 prot_P29376 [extracellular] → tyrosine-phosphate [cytosol] + ADP [cytosol]
   Genes: LTK

65. (No11)
   pmet_HMR_7617 [cytosol] + 5.0505e-06 prot_P21860 [extracellular] → tyrosine-phosphate [cytosol] + ADP [cytosol]
   Genes: ERBB3

66. (No12)
   pmet_HMR_7617 [cytosol] + 0.003268 prot_P45985 [extracellular] → tyrosine-phosphate [cytosol] + ADP [cytosol]
   Genes: MAP2K4

67. (No13)
   pmet_HMR_7617 [cytosol] + 5.0505e-06 prot_P22607 [extracellular] → tyrosine-phosphate [cytosol] + ADP [cytosol]
   Genes: FGFR3

68. (No14)
   pmet_HMR_7617 [cytosol] + 5.291e-05 prot_Q96S53 [extracellular] → tyrosine-phosphate [cytosol] + ADP [cytosol]
   Genes: TESK2

69. (No15)
   pmet_HMR_7617 [cytosol] + 5.0505e-06 prot_P42681 [extracellular] → tyrosine-phosphate [cytosol] + ADP [cytosol]
   Genes: TXK

70. (No16)
   pmet_HMR_7617 [cytosol] + 0.003268 prot_O14733 [extracellular] → tyrosine-phosphate [cytosol] + ADP [cytosol]
   Genes: MAP2K7

71. (No17)
   pmet_HMR_7617 [cytosol] + 5.0505e-06 prot_P11362 [extracellular] → tyrosine-phosphate [cytosol] + ADP [cytosol]
   Genes: FGFR1

72. (No18)
   pmet_HMR_7617 [cytosol] + 5.0505e-06 prot_Q06418 [extracellular] → tyrosine-phosphate [cytosol] + ADP [cytosol]
   Genes: TYRO3

73. (No19)
   pmet_HMR_7617 [cytosol] + 5.0505e-06 prot_O60674 [extracellular] → tyrosine-phosphate [cytosol] + ADP [cytosol]
   Genes: JAK2

74. (No20)
   pmet_HMR_7617 [cytosol] + 5.0505e-06 prot_P00519 [extracellular] → tyrosine-phosphate [cytosol] + ADP [cytosol]
   Genes: ABL1

75. (No21)
   pmet_HMR_7617 [cytosol] + 5.0505e-06 prot_Q13882 [extracellular] → tyrosine-phosphate [cytosol] + ADP [cytosol]
   Genes: PTK6

76. (No22)
   pmet_HMR_7617 [cytosol] + 5.0505e-06 prot_P41240 [extracellular] → tyrosine-phosphate [cytosol] + ADP [cytosol]
   Genes: CSK

77. (No23)
   pmet_HMR_7617 [cytosol] + 5.291e-05 prot_Q9Y463 [extracellular] → tyrosine-phosphate [cytosol] + ADP [cytosol]
   Genes: DYRK1B

78. (No24)
   pmet_HMR_7617 [cytosol] + 5.0505e-06 prot_P29597 [extracellular] → tyrosine-phosphate [cytosol] + ADP [cytosol]
   Genes: TYK2

79. (No25)
   pmet_HMR_7617 [cytosol] + 5.0505e-06 prot_P08581 [extracellular] → tyrosine-phosphate [cytosol] + ADP [cytosol]
   Genes: MET

80. (No26)
   pmet_HMR_7617 [cytosol] + 5.291e-05 prot_Q15569 [extracellular] → tyrosine-phosphate [cytosol] + ADP [cytosol]
   Genes: TESK1

81. (No27)
   pmet_HMR_7617 [cytosol] + 5.0505e-06 prot_Q13308 [extracellular] → tyrosine-phosphate [cytosol] + ADP [cytosol]
   Genes: PTK7

82. (No28)
   pmet_HMR_7617 [cytosol] + 5.291e-05 prot_P33981 [extracellular] → tyrosine-phosphate [cytosol] + ADP [cytosol]
   Genes: TTK

83. (No29)
   pmet_HMR_7617 [cytosol] + 5.291e-05 prot_Q9HAZ1 [extracellular] → tyrosine-phosphate [cytosol] + ADP [cytosol]
   Genes: CLK4

84. (No30)
   pmet_HMR_7617 [cytosol] + 5.0505e-06 prot_P09619 [extracellular] → tyrosine-phosphate [cytosol] + ADP [cytosol]
   Genes: PDGFRB

85. (No31)
   pmet_HMR_7617 [cytosol] + 5.0505e-06 prot_P54764 [extracellular] → tyrosine-phosphate [cytosol] + ADP [cytosol]
   Genes: EPHA4

86. (No32)
   pmet_HMR_7617 [cytosol] + 5.291e-05 prot_Q92630 [extracellular] → tyrosine-phosphate [cytosol] + ADP [cytosol]
   Genes: DYRK2

87. (No33)
   pmet_HMR_7617 [cytosol] + 5.0505e-06 prot_P29323 [extracellular] → tyrosine-phosphate [cytosol] + ADP [cytosol]
   Genes: EPHB2

88. (No34)
   pmet_HMR_7617 [cytosol] + 5.0505e-06 prot_P42680 [extracellular] → tyrosine-phosphate [cytosol] + ADP [cytosol]
   Genes: TEC

89. (No35)
   pmet_HMR_7617 [cytosol] + 0.003268 prot_Q13163 [extracellular] → tyrosine-phosphate [cytosol] + ADP [cytosol]
   Genes: MAP2K5

90. (No36)
   pmet_HMR_7617 [cytosol] + 5.0505e-06 prot_P08069 [extracellular] → tyrosine-phosphate [cytosol] + ADP [cytosol]
   Genes: IGF1R

91. (No37)
   pmet_HMR_7617 [cytosol] + 1.7361 prot_Q96Q04 [extracellular] → tyrosine-phosphate [cytosol] + ADP [cytosol]
   Genes: LMTK3

92. (No38)
   pmet_HMR_7617 [cytosol] + 5.0505e-06 prot_P29317 [extracellular] → tyrosine-phosphate [cytosol] + ADP [cytosol]
   Genes: EPHA2

93. (No39)
   pmet_HMR_7617 [cytosol] + 5.0505e-06 prot_P42684 [extracellular] → tyrosine-phosphate [cytosol] + ADP [cytosol]
   Genes: ABL2

94. (No40)
   pmet_HMR_7617 [cytosol] + 5.291e-05 prot_O43781 [extracellular] → tyrosine-phosphate [cytosol] + ADP [cytosol]
   Genes: DYRK3

95. (No41)
   pmet_HMR_7617 [cytosol] + 5.0505e-06 prot_P16591 [extracellular] → tyrosine-phosphate [cytosol] + ADP [cytosol]
   Genes: FER

96. (No42)
   pmet_HMR_7617 [cytosol] + 5.0505e-06 prot_Q12866 [extracellular] → tyrosine-phosphate [cytosol] + ADP [cytosol]
   Genes: MERTK

97. (No43)
   pmet_HMR_7617 [cytosol] + 5.291e-05 prot_Q13627 [extracellular] → tyrosine-phosphate [cytosol] + ADP [cytosol]
   Genes: DYRK1A

98. (No44)
   pmet_HMR_7617 [cytosol] + 5.0505e-06 prot_P22455 [extracellular] → tyrosine-phosphate [cytosol] + ADP [cytosol]
   Genes: FGFR4

99. (No45)
   pmet_HMR_7617 [cytosol] + 5.0505e-06 prot_P23458 [extracellular] → tyrosine-phosphate [cytosol] + ADP [cytosol]
   Genes: JAK1

100. (No46)
   pmet_HMR_7617 [cytosol] + 5.0505e-06 prot_P34925 [extracellular] → tyrosine-phosphate [cytosol] + ADP [cytosol]
   Genes: RYK

101. (No47)
   pmet_HMR_7617 [cytosol] + 5.0505e-06 prot_Q04912 [extracellular] → tyrosine-phosphate [cytosol] + ADP [cytosol]
   Genes: MST1R

102. (No48)
   pmet_HMR_7617 [cytosol] + 1.7361 prot_Q8IWU2 [extracellular] → tyrosine-phosphate [cytosol] + ADP [cytosol]
   Genes: LMTK2

103. (No49)
   pmet_HMR_7617 [cytosol] + 5.0505e-06 prot_P30530 [extracellular] → tyrosine-phosphate [cytosol] + ADP [cytosol]
   Genes: AXL

104. (No50)
   pmet_HMR_7617 [cytosol] + 5.0505e-06 prot_Q8NCJ5 [extracellular] → tyrosine-phosphate [cytosol] + ADP [cytosol]
   Genes: SPRYD3

105. (No51)
   pmet_HMR_7617 [cytosol] + 0.003268 prot_Q96KB5 [extracellular] → tyrosine-phosphate [cytosol] + ADP [cytosol]
   Genes: PBK

106. (No52)
   pmet_HMR_7617 [cytosol] + 5.0505e-06 prot_Q05397 [extracellular] → tyrosine-phosphate [cytosol] + ADP [cytosol]
   Genes: PTK2

107. (No53)
   pmet_HMR_7617 [cytosol] + 5.0505e-06 prot_P06213 [extracellular] → tyrosine-phosphate [cytosol] + ADP [cytosol]
   Genes: INSR

108. (No54)
   pmet_HMR_7617 [cytosol] + 5.0505e-06 prot_Q9H792 [extracellular] → tyrosine-phosphate [cytosol] + ADP [cytosol]
   Genes: PEAK1

109. (No55)
   pmet_HMR_7617 [cytosol] + 5.0505e-06 prot_Q13470 [extracellular] → tyrosine-phosphate [cytosol] + ADP [cytosol]
   Genes: TNK1

110. (No56)
   pmet_HMR_7617 [cytosol] + 5.0505e-06 prot_P07947 [extracellular] → tyrosine-phosphate [cytosol] + ADP [cytosol]
   Genes: YES1

111. (No57)
   pmet_HMR_7617 [cytosol] + 5.291e-05 prot_P49760 [extracellular] → tyrosine-phosphate [cytosol] + ADP [cytosol]
   Genes: CLK2

112. (No58)
   pmet_HMR_7617 [cytosol] + 5.291e-05 prot_P49761 [extracellular] → tyrosine-phosphate [cytosol] + ADP [cytosol]
   Genes: CLK3

113. (No59)
   pmet_HMR_7617 [cytosol] + 5.0505e-06 prot_P07333 [extracellular] → tyrosine-phosphate [cytosol] + ADP [cytosol]
   Genes: CSF1R

114. (No60)
   pmet_HMR_7617 [cytosol] + 5.0505e-06 prot_Q01973 [extracellular] → tyrosine-phosphate [cytosol] + ADP [cytosol]
   Genes: ROR1

115. (No61)
   pmet_HMR_7617 [cytosol] + 5.0505e-06 prot_P54760 [extracellular] → tyrosine-phosphate [cytosol] + ADP [cytosol]
   Genes: EPHB4

116. (No62)
   pmet_HMR_7617 [cytosol] + 5.0505e-06 prot_P12931 [extracellular] → tyrosine-phosphate [cytosol] + ADP [cytosol]
   Genes: SRC

117. (No63)
   pmet_HMR_7617 [cytosol] + 5.0505e-06 prot_Q08345 [extracellular] → tyrosine-phosphate [cytosol] + ADP [cytosol]
   Genes: DDR1

118. (No64)
   pmet_HMR_7617 [cytosol] + 5.0505e-06 prot_P07948 [extracellular] → tyrosine-phosphate [cytosol] + ADP [cytosol]
   Genes: LYN

119. (No65)
   pmet_HMR_7617 [cytosol] + 5.0505e-06 prot_Q86YV5 [extracellular] → tyrosine-phosphate [cytosol] + ADP [cytosol]
   Genes: PRAG1

120. (No51)
   pmet_HMR_7618 [cytosol] + 1.0767e-06 prot_P43378 [extracellular] → L-tyrosine [cytosol] + Pi [cytosol]
   Genes: PTPN9

121. (No52)
   pmet_HMR_7618 [cytosol] + 1.0767e-06 prot_Q8TE77 [extracellular] → L-tyrosine [cytosol] + Pi [cytosol]
   Genes: SSH3

122. (No53)
   pmet_HMR_7618 [cytosol] + 1.0767e-06 prot_P28827 [extracellular] → L-tyrosine [cytosol] + Pi [cytosol]
   Genes: PTPRM

123. (No54)
   pmet_HMR_7618 [cytosol] + 1.0767e-06 prot_P17706 [extracellular] → L-tyrosine [cytosol] + Pi [cytosol]
   Genes: PTPN2

124. (No55)
   pmet_HMR_7618 [cytosol] + 1.0767e-06 prot_Q06124 [extracellular] → L-tyrosine [cytosol] + Pi [cytosol]
   Genes: PTPN11

125. (No56)
   pmet_HMR_7618 [cytosol] + 1.0767e-06 prot_Q12974 [extracellular] → L-tyrosine [cytosol] + Pi [cytosol]
   Genes: PTP4A2

126. (No57)
   pmet_HMR_7618 [cytosol] + 1.0767e-06 prot_O75365 [extracellular] → L-tyrosine [cytosol] + Pi [cytosol]
   Genes: PTP4A3

127. (No58)
   pmet_HMR_7618 [cytosol] + 1.0767e-06 prot_Q4G0W2 [extracellular] → L-tyrosine [cytosol] + Pi [cytosol]
   Genes: DUSP28

128. (No59)
   pmet_HMR_7618 [cytosol] + 1.0767e-06 prot_P18031 [extracellular] → L-tyrosine [cytosol] + Pi [cytosol]
   Genes: PTPN1

129. (No60)
   pmet_HMR_7618 [cytosol] + 2.8607e-07 prot_Q9BY43 [extracellular] → L-tyrosine [cytosol] + Pi [cytosol]
   Genes: CHMP4A

130. (No61)
   pmet_HMR_7618 [cytosol] + 1.0767e-06 prot_P56180 [extracellular] → L-tyrosine [cytosol] + Pi [cytosol]
   Genes: TPTE

Genes: ERBB2, EGFR, MAP2K2, MAP2K1, DYRK4, FYN, CLK1, MUSK, MAP2K3, STYK1, TNK2, LTK, ERBB3, MAP2K4, FGFR3, TESK2, TXK, MAP2K7, FGFR1, TYRO3, JAK2, ABL1, PTK6, CSK, DYRK1B, TYK2, MET, EPHB6, TESK1, PTK7, TTK, CLK4, PDGFRB, EPHA4, DYRK2, EPHB2, TEC, MAP2K5, IGF1R, LMTK3, EPHA2, ABL2, DYRK3, FER, MERTK, DYRK1A, FGFR4, JAK1, RYK, MST1R, LMTK2, AXL, SPRYD3, PBK, PTK2, INSR, PEAK1, TNK1, YES1, CLK2, CLK3, CSF1R, ROR1, EPHB4, SRC, DDR1, LYN, PRAG1, PTPRU, PTPN3, PTPN21, PTPN18, PTPN23, CDC14A, PTPRH, CDC14B, DUSP12, SSH1, PTPN4, MTMR3, CDKN3, CDC25B, PTPRS, DUSP3, PTPMT1, DUSP16, PTPN6, PTP4A1, EYA4, EPM2A, DUSP22, DNAJC6, DUSP1, DUSP4, PTPN12, STYXL1, PTPRE, PTPRA, DUSP5, DUSP6, SSH2, PTPRF, DUSP10, ACP1, DUSP11, PTPRG, PTPRJ, PTPN14, PTPRK, PTPRR, PTPDC1, EYA3, CDC25C, DUSP23, PTPN13, CDC25A, DUSP7, DUSP18, PTPN9, SSH3, PTPRM, PTPN2, PTPN11, PTP4A2, PTP4A3, DUSP28, PTPN1, CHMP4A, TPTE, DUSP14, PADI1

Subsystem: Protein modification